Pathway: Glycine, serine and threonine metabolism - Nocardioides sp. L-11A
KEGG pathway nocd00260
Organism: Nocardioides sp. L-11A (Prokaryotes > Bacteria > Actinomycetota > Nocardioides)
The steps and any description are KEGG's general ones. This genome's genes are matched to them by orthology.
Class: Metabolism > Amino acid metabolism

Threonine biosynthesis, aspartate => homoserine => threonine (module M00018, complete in this genome)
1) L-Aspartate => 4-Phospho-L-aspartate. ATP + L-Aspartate <=> ADP + 4-Phospho-L-aspartate (R00480, EC 2.7.2.4). Catalysed by aspartate kinase: QJ852_24365.
2) 4-Phospho-L-aspartate => L-Aspartate 4-semialdehyde. L-Aspartate 4-semialdehyde + Orthophosphate + NADP+ <=> 4-Phospho-L-aspartate + NADPH + H+ (R02291, EC 1.2.1.11). Catalysed by aspartate-semialdehyde dehydrogenase: QJ852_24360.
3) L-Aspartate 4-semialdehyde <=> L-Homoserine. L-Homoserine + NAD+ <=> L-Aspartate 4-semialdehyde + NADH + H+ (R01773, EC 1.1.1.3). Catalysed by homoserine dehydrogenase: QJ852_17195. Alternatively: L-Homoserine + NADP+ <=> L-Aspartate 4-semialdehyde + NADPH + H+ (R01775, EC 1.1.1.3). Catalysed by homoserine dehydrogenase: QJ852_17195.
4) L-Homoserine => O-Phospho-L-homoserine. ATP + L-Homoserine <=> ADP + O-Phospho-L-homoserine (R01771, EC 2.7.1.39). Catalysed by homoserine kinase: thrB (QJ852_17185).
5) O-Phospho-L-homoserine => L-Threonine. O-Phospho-L-homoserine + H2O <=> L-Threonine + Orthophosphate (R01466, EC 4.2.3.1). Catalysed by threonine synthase: QJ852_01740, thrC (QJ852_07500), QJ852_12735, thrC (QJ852_17190).

Serine biosynthesis, glycerate-3P => serine (module M00020, complete in this genome)
1) 3-Phospho-D-glycerate <=> 3-Phosphonooxypyruvate. 3-Phospho-D-glycerate + NAD+ <=> 3-Phosphonooxypyruvate + NADH + H+ (R01513, EC 1.1.1.95). Catalysed by D-3-phosphoglycerate dehydrogenase / 2-oxoglutarate reductase: serA (QJ852_09135), serA (QJ852_15645), QJ852_16765.
2) 3-Phosphonooxypyruvate <=> O-Phospho-L-serine. O-Phospho-L-serine + 2-Oxoglutarate <=> 3-Phosphonooxypyruvate + L-Glutamate (R04173, EC 2.6.1.52). Catalysed by phosphoserine aminotransferase: serC (QJ852_22700).
3) O-Phospho-L-serine => L-Serine. O-Phospho-L-serine + H2O <=> L-Serine + Orthophosphate (R00582, EC 3.1.3.3). Catalysed by phosphoserine phosphatase: serB (QJ852_13650).

Glycine cleavage system (module M00621, complete in this genome)
1) Glycine + Lipoylprotein <=> [Protein]-S8-aminomethyldihydrolipoyllysine + CO2 (R03425, EC 1.4.4.2). Catalysed by glycine cleavage system P protein (glycine dehydrogenase): gcvP (QJ852_14255).
2) [Protein]-S8-aminomethyldihydrolipoyllysine + Tetrahydrofolate <=> Dihydrolipoylprotein + 5,10-Methylenetetrahydrofolate + Ammonia (R04125, EC 2.1.2.10). Catalysed by glycine cleavage system T protein (aminomethyltransferase): gcvT (QJ852_11980), gcvT (QJ852_12450).
3) Dihydrolipoylprotein => Lipoylprotein. Dihydrolipoylprotein + NAD+ <=> Lipoylprotein + NADH + H+ (R03815, EC 1.8.1.4). Catalysed by dihydrolipoyl dehydrogenase: lpdA (QJ852_07910), lpdA (QJ852_26825).
4) From the substrate of step 2: Glycine + Tetrahydrofolate => Ammonia + 5,10-Methylenetetrahydrofolate. Glycine + Tetrahydrofolate + NAD+ <=> 5,10-Methylenetetrahydrofolate + Ammonia + CO2 + NADH + H+ (R01221, EC 1.4.1.27). Catalysed by glycine cleavage system P protein (glycine dehydrogenase): gcvP; dihydrolipoyl dehydrogenase: lpdA; glycine cleavage system T protein (aminomethyltransferase): gcvT; glycine cleavage system H protein: gcvH (QJ852_11975), gcvH (QJ852_14280).

Further reactions
  Glycine <=> L-Serine. 5,10-Methylenetetrahydrofolate + Glycine + H2O <=> Tetrahydrofolate + L-Serine (R00945, EC 2.1.2.1). Catalysed by glycine hydroxymethyltransferase: glyA (QJ852_10645), glyA (QJ852_11970), QJ852_12780.
  L-Serine => Pyruvate. L-Serine <=> Pyruvate + Ammonia (R00220, EC 4.3.1.17, 4.3.1.19). Catalysed by L-serine dehydratase: QJ852_11965; threonine dehydratase: ilvA (QJ852_03810), ilvA (QJ852_06880), QJ852_08315.
  L-Serine + L-Homocysteine => L-Cystathionine. L-Serine + L-Homocysteine <=> L-Cystathionine + H2O (R01290, EC 4.2.1.22). Catalysed by cystathionine beta-synthase: QJ852_18765.
  Betaine aldehyde => Betaine. Betaine aldehyde + NAD+ + H2O <=> Betaine + NADH + 2 H+ (R02565, EC 1.2.1.8). Catalysed by betaine-aldehyde dehydrogenase: QJ852_03445, QJ852_12195, QJ852_22975.
  Betaine aldehyde => Betaine. Betaine aldehyde + NADP+ + H2O <=> Betaine + NADPH + 2 H+ (R02566, EC 1.2.1.8). Catalysed by betaine-aldehyde dehydrogenase: QJ852_03445, QJ852_12195, QJ852_22975.
  L-Threonine <=> Glycine. L-Threonine <=> Glycine + Acetaldehyde (R00751, EC 4.1.2.48). Catalysed by threonine aldolase: QJ852_00360, QJ852_06640.
  Glycine <=> L-2-Amino-3-oxobutanoic acid. Acetyl-CoA + Glycine <=> CoA + L-2-Amino-3-oxobutanoic acid (R00371, EC 2.3.1.29). Catalysed by glycine C-acetyltransferase: QJ852_06630, QJ852_22180.
  Aminoacetone => Methylglyoxal. Aminoacetone + H2O + Oxygen <=> Methylglyoxal + Ammonia + Hydrogen peroxide (R02529, EC 1.4.3.21, 1.4.3.4). Catalysed by monoamine oxidase: QJ852_01165, QJ852_23505, QJ852_26735; primary-amine oxidase: QJ852_05845.
  Glycine <=> L-Allothreonine. L-Allothreonine <=> Glycine + Acetaldehyde (R06171, EC 4.1.2.48). Catalysed by threonine aldolase: QJ852_00360, QJ852_06640.
  L-Threonine => 2-Oxobutanoate. L-Threonine <=> 2-Oxobutanoate + Ammonia (R00996, EC 4.3.1.19). Catalysed by threonine dehydratase: ilvA, QJ852_08315.
  L-Threonine => L-2-Amino-3-oxobutanoic acid. L-Threonine + NAD+ <=> L-2-Amino-3-oxobutanoic acid + NADH + H+ (R01465, EC 1.1.1.103). Catalysed by threonine 3-dehydrogenase: tdh (QJ852_06625), tdh (QJ852_22175).
  L-Serine <=> D-Serine (R00589, EC 5.1.1.10). Catalysed by amino-acid racemase: QJ852_21820.
  L-Serine => L-Cysteine. L-Serine + Hydrogen sulfide <=> L-Cysteine + H2O (R00891, EC 4.2.1.22). Catalysed by cystathionine beta-synthase: QJ852_18765.
  L-Serine => L-Tryptophan. L-Serine + Indoleglycerol phosphate <=> L-Tryptophan + D-Glyceraldehyde 3-phosphate + H2O (R02722, EC 4.2.1.20). Catalysed by tryptophan synthase alpha chain: trpA (QJ852_15835); tryptophan synthase beta chain: trpB (QJ852_15840); tryptophan synthase beta chain: QJ852_21325.
  D-Glycerate => 2-Phospho-D-glycerate. D-Glycerate + ATP <=> 2-Phospho-D-glycerate + ADP (R08572, EC 2.7.1.165). Catalysed by glycerate 2-kinase: QJ852_16495.
  2-Phospho-D-glycerate <=> 3-Phospho-D-glycerate (R01518, EC 5.4.2.11). Catalysed by 2,3-bisphosphoglycerate-dependent phosphoglycerate mutase: QJ852_21625.

Modules complete in this genome
  Serine biosynthesis, glycerate-3P => serine (M00020)
  Threonine biosynthesis, aspartate => homoserine => threonine (M00018)
  Glycine cleavage system (M00621)
